A KEGG organism pathway
Organism: Brucella abortus S19 (Prokaryotes > Bacteria > Alphaproteobacteria > Brucella)
Genes are placed on KEGG's reference pathway by orthology. The organism may not use every step.

[Reactions]
4-Methylcatechol => 2-Hydroxy-5-methyl-cis,cis-muconic semialdehyde. 4-Methylcatechol + Oxygen <=> 2-Hydroxy-5-methyl-cis,cis-muconic semialdehyde (R05295, EC 1.13.11.2). Catalysed by catechol 2,3-dioxygenase: BAbS19_I08080.
2,3-Dihydroxytoluene => 2-Hydroxy-6-keto-2,4-heptadienoate. 2,3-Dihydroxytoluene + Oxygen <=> 2-Hydroxy-6-keto-2,4-heptadienoate (R04089, EC 1.13.11.2). Catalysed by catechol 2,3-dioxygenase: BAbS19_I08080.

This pathway is Xylene degradation - Brucella abortus S19.
KEGG pathway bmc00622
Class: Metabolism > Xenobiotics biodegradation and metabolism
